Mannheimia succiniciproducens MBEL55E (ModelSEED/ProjectNotebooks): Pyrimidine metabolism
Organism: [Mannheimia] succiniciproducens MBEL55E
62 reactions and 37 genes.
The model file names no subsystems; reactions are grouped by the subsystem or pathway that their identifiers have in BiGG, VMH, KEGG or MetaCyc, so a group may be only a fragment of its pathway.

- Cytosine + H2O + H+ => Uracil + NH3 in the cytosol. Cytosine aminohydrolase (EC 3.5.4.1), encoded by peg_1794.
- Uracil + PRPP => PPi + UMP in the cytosol. UMP:pyrophosphate phosphoribosyltransferase (EC 2.4.2.9), encoded by peg_1767.
- GTP + Uridine <=> GDP + UMP in the cytosol. GTP:uridine 5'-phosphotransferase (EC 2.7.1.48), encoded by peg_1487.
- UTP + Uridine <=> UDP + UMP in the cytosol. UTP:uridine 5'-phosphotransferase (EC 2.7.1.48), encoded by peg_1487.
- ITP + Uridine <=> IDP + UMP in the cytosol. ITP:uridine 5'-phosphotransferase (EC 2.7.1.48), encoded by peg_1487.
- ITP + Cytidine <=> IDP + CMP in the cytosol. ITP:cytidine 5'-phosphotransferase (EC 2.7.1.48), encoded by peg_1386.
- H2O + UMP => Phosphate + H+ + Uridine in the cytosol. Uridine 5'-monophosphate phosphohydrolase (EC 3.1.3.5), encoded by peg_1554.
- ATP + Uridine <=> ADP + UMP in the cytosol. ATP:uridine 5'-phosphotransferase (EC 2.7.1.48), encoded by peg_1487.
- ATP + UMP <=> ADP + UDP in the cytosol. ATP:nucleoside-phosphate phosphotransferase (EC 2.7.4.14, 2.7.4.22, 2.7.4.4), encoded by peg_1816.
- dCTP + Uridine <=> dCDP + UMP in the cytosol. dCTP:uridine 5'-phosphotransferase (EC 2.7.1.48), encoded by peg_1487.
- dUTP + Uridine <=> dUDP + UMP in the cytosol. dUTP:uridine 5'-phosphotransferase (EC 2.7.1.48), encoded by peg_1487.
- TTP + Uridine <=> dTDP + UMP in the cytosol. dTTP:uridine 5'-phosphotransferase (EC 2.7.1.48), encoded by peg_1487.
- dATP + Uridine <=> dADP + UMP in the cytosol. dATP:uridine 5'-phosphotransferase (EC 2.7.1.48), encoded by peg_1487.
- dGTP + Uridine <=> dGDP + UMP in the cytosol. dGTP:uridine 5'-phosphotransferase (EC 2.7.1.48), encoded by peg_1487.
- Cytidine + dGTP <=> CMP + dGDP in the cytosol. dGTP:cytidine 5'-phosphotransferase (EC 2.7.1.48), encoded by peg_1487.
- Cytidine + dATP <=> dADP + CMP in the cytosol. dATP:cytidine 5'-phosphotransferase (EC 2.7.1.48), encoded by peg_1487.
- ATP + dTMP <=> dTDP + ADP in the cytosol. ATP:dTMP phosphotransferase (EC 2.7.4.12, 2.7.4.13, 2.7.4.9), encoded by peg_540.
- dTDP + ATP <=> ADP + TTP in the cytosol. ATP:nucleoside-diphosphate phosphatransferase (EC 2.7.4.6), encoded by peg_629.
- Cytidine + TTP <=> dTDP + CMP in the cytosol. dTTP:cytidine 5'-phosphotransferase (EC 2.7.1.48), encoded by peg_1487.
- dUDP + ATP <=> dUTP + ADP in the cytosol. ATP:nucleoside-diphosphate phosphatransferase (EC 2.7.4.6), encoded by peg_629.
- dUTP + Cytidine <=> dUDP + CMP in the cytosol. dUTP:cytidine 5'-phosphotransferase (EC 2.7.1.48), encoded by peg_1487.
- ATP + dUMP <=> ADP + dUDP in the cytosol. ATP:dTMP phosphotransferase (EC 2.7.4.4, 2.7.4.9), encoded by peg_1816.
- dUTP + H2O => PPi + dUMP in the cytosol. dUTP nucleotidohydrolase (EC 3.6.1.19, 3.6.1.23), encoded by peg_336 or peg_1823.
- 5-10-Methylenetetrahydrofolate + dUMP => dTMP + Dihydrofolate in the cytosol. 5,10-Methylenetetrahydrofolate:dUMP C-methyltransferase (EC 2.1.1.45), encoded by peg_385.
- Thymidine + ATP <=> ADP + dTMP in the cytosol. ATP:thymidine 5'-phosphotransferase (EC 2.7.1.21), encoded by peg_1655.
- H2O + dTMP => Thymidine + Phosphate + H+ in the cytosol. Thymidylate 5'-phosphohydrolase (EC 3.1.3.35, 3.1.3.5), encoded by peg_1554.
- H2O + dUMP => Phosphate + Deoxyuridine + H+ in the cytosol. 5'-nucleotidase (dUMP) (EC 3.1.3.5), encoded by peg_1792 or peg_1554 or peg_2138.
- Deoxyuridine + ATP <=> ADP + dUMP in the cytosol. ATP:deoxyuridine 5'-phosphotransferase (EC 2.7.1.21), encoded by peg_1655.
- Phosphate + Deoxyuridine + H+ <=> Uracil + deoxyribose-1-phosphate in the cytosol. deoxyuridine:orthophosphate 2-deoxy-D-ribosyltransferase (EC 2.4.2.1, 2.4.2.23, 2.4.2.3), encoded by peg_1787.
- Uracil + ribose-5-phosphate <=> Pseudouridine 5'-phosphate + H2O in the cytosol. Uracil hydro-lyase (adding D-ribose 5-phosphate) (EC 3.2.-.-, 4.2.1.70), encoded by peg_221 or peg_372 or peg_1100 or peg_1353 or peg_1105 or peg_1710 or peg_1526 or peg_975.
- Phosphate + H+ + Uridine <=> Uracil + Ribose 1-phosphate in the cytosol. Uridine:orthophosphate ribosyltransferase (EC 2.4.2.2, 2.4.2.3), encoded by peg_2178.
- dCDP + ATP <=> dCTP + ADP in the cytosol. ATP:nucleoside-diphosphate phosphatransferase (EC 2.7.4.6), encoded by peg_629.
- dCTP + H2O + H+ => dUTP + NH3 in the cytosol. dCTP aminohydrolase (EC 3.5.4.13), encoded by peg_1486.
- dCTP + Cytidine <=> dCDP + CMP in the cytosol. dCTP:cytidine 5'-phosphotransferase (EC 2.7.1.48), encoded by peg_1487.
- dCMP + ATP <=> dCDP + ADP in the cytosol. ATP:CMP phosphotransferase (EC 2.7.4.14, 2.7.4.25), encoded by peg_1386.
- 5-Methylcytosine + H2O + H+ => Thymine + NH3 in the cytosol. 5-Methylcytosine aminohydrolase (EC 3.5.4.1), encoded by peg_1794.
- UDP + ATP <=> ADP + UTP in the cytosol. ATP:nucleoside-diphosphate phosphatransferase (EC 2.7.4.6), encoded by peg_629.
- Cytidine + UTP <=> UDP + CMP in the cytosol. UTP:cytidine 5'-phosphotransferase (EC 2.7.1.48), encoded by peg_1487.
- trdrd + UTP => dUTP + H2O + trdox in the cytosol. Ribonucleotide reductase: UTP (EC 1.17.4.2), encoded by peg_598.
- H+ + NADPH + trdox <=> trdrd + NADP in the cytosol. TRDR (EC 1.6.4.5, 1.8.1.9), encoded by peg_891.
- trdrd + UDP => H2O + dUDP + trdox in the cytosol. 2'-Deoxyuridine 5'-diphosphate:oxidized-thioredoxin (EC 1.17.4.1), encoded by peg_908 or peg_932.
- trdrd + CDP => dCDP + H2O + trdox in the cytosol. 2'-Deoxycytidine diphosphate:oxidized-thioredoxin 2'-oxidoreductase (EC 1.17.4.1), encoded by peg_908 or peg_932.
- trdrd + CTP => dCTP + H2O + trdox in the cytosol. Ribonucleotide reductase: CTP (EC 1.17.4.2), encoded by peg_598.
- ATP + UTP + NH3 <=> CTP + Phosphate + ADP + 2 H+ in the cytosol. UTP:ammonia ligase(ADP-forming) (EC 6.3.4.2), encoded by peg_245.
- CTP + H2O + H+ => UTP + NH3 in the cytosol. CTP aminohydrolase (EC 3.5.4.13), encoded by peg_1486.
- H2O + ATP + UTP + L-Glutamine => CTP + Phosphate + ADP + 2 H+ + L-Glutamate in the cytosol. UTP:ammonia ligase(ADP-forming) (EC 6.3.4.2), encoded by peg_245.
- ATP + CDP <=> CTP + ADP in the cytosol. ATP:nucleoside-diphosphate phosphatransferase (EC 2.7.4.6), encoded by peg_629.
- H2O + UTP => PPi + UMP in the cytosol. Uridine triphosphate pyrophosphohydrolase (EC 3.6.1.19, 3.6.1.8), encoded by peg_336.
- H2O + 2',3'-Cyclic UMP => 3'-UMP in the cytosol. 2',3'-Cyclic UMP 3'-nucleotidohydrolase (EC 3.1.4.16), encoded by peg_62.
- H2O + 2',3'-Cyclic CMP => 3'-CMP in the cytosol. 2',3'-Cyclic CMP 3'-nucleotidohydrolase (EC 3.1.4.16), encoded by peg_62.
- ATP + CMP <=> ADP + CDP in the cytosol. ATP:CMP phosphotransferase (EC 2.7.4.14, 2.7.4.25), encoded by peg_1386.
- H2O + CMP => Phosphate + Cytidine + H+ in the cytosol. Cytidine-5'-monophosphate phosphohydrolase (EC 3.1.3.5, 3.1.3.91), encoded by peg_1554.
- Cytidine + ATP <=> ADP + CMP in the cytosol. ATP:cytidine 5'-phosphotransferase (EC 2.7.1.-, 2.7.1.213, 2.7.1.48), encoded by peg_1487.
- Cytidine + GTP <=> GDP + CMP in the cytosol. GTP:cytidine 5'-phosphotransferase (EC 2.7.1.-, 2.7.1.48), encoded by peg_1487.
- H2O + Cytidine + H+ => Uridine + NH3 in the cytosol. Cytidine aminohydrolase (EC 3.5.4.5), encoded by peg_1724.
- dCMP + H2O => Phosphate + Deoxycytidine + H+ in the cytosol. 2'-Deoxycytidine 5'-monophosphate phosphohydrolase (EC 3.1.3.-, 3.1.3.5), encoded by peg_1554.
- Deoxycytidine + H2O + H+ => Deoxyuridine + NH3 in the cytosol. Deoxycytidine aminohydrolase (EC 3.5.4.14, 3.5.4.5), encoded by peg_1724.
- UDP-glucose + H2O => Glucose-1-phosphate + UMP in the cytosol. UDPglucose pyrophosphohydrolase (EC 3.6.1.45, 3.6.1.8, 3.6.1.9), encoded by peg_1554.
- H2O + 2 ATP + H2CO3 + L-Glutamine => Phosphate + 2 ADP + H+ + Carbamoylphosphate + L-Glutamate in the cytosol. Carbon-dioxide:L-glutamine amido-ligase (ADP-forming, (EC 6.3.5.5), encoded by peg_2108 and peg_2107.
- S-Dihydroorotate + O2 => Orotate + H2O2 in the cytosol. (S)-Dihydroorotate:oxygen oxidoreductase (EC 1.3.3.1, 1.3.98.1), encoded by peg_972.
- Orotate + PRPP => PPi + Orotidylic acid in the cytosol. Orotidine-5'-phosphate:pyrophosphate phosphoribosyltransferase (EC 2.4.2.10), encoded by peg_241.
- Orotidylic acid + H+ => CO2 + UMP in the cytosol. Orotidine-5'-phosphate carboxy-lyase (EC 4.1.1.23), encoded by peg_1381.

Genes: peg_1724, peg_1767, peg_1381, peg_1487, peg_1794, peg_1554, peg_1386, peg_908, peg_932, peg_221, peg_372, peg_1100, peg_1353, peg_1105, peg_1710, peg_1526, peg_975, peg_629, peg_1816, peg_62, peg_1486, peg_891, peg_598, peg_385, peg_1792, peg_2138, peg_540, peg_1655, peg_336, peg_1823, peg_245, peg_2108, peg_2107, peg_241, peg_972, peg_2178, peg_1787